One subsystem of Aliivibrio_sp_A31_bc75_testmultiplegenomes (TheMEMOLab/SalmonMicrobialGenomeAtlas_SMGA), a genome-scale metabolic model of an organism or community that the file does not name: 3 reactions and 7 genes.
The model file names no subsystems; reactions are grouped by the subsystem or pathway that their identifiers have in BiGG, VMH, KEGG or MetaCyc, so a group may be only a fragment of its pathway.

1. thiosulfate cyanide sulfurtranserase, EC 2.8.1.1
   Thiosulfate + Hydrogen cyanide <=> H+ + Sulfite + Thiocyanate  (cytosol)
   Genes: Aliivibrio_sp._A31_bc75__testmultiplegenomes.RAST.CDS.2005

2. hydrogen sulfide NADP plus oxidoreductase, EC 1.8.1.2, 1.8.2.2
   3 H+ + 3 NADPH + Sulfite => 3 H2O + 3 NADP+ + Hydrogen sulfide  (cytosol)
   Genes: (Aliivibrio_sp._A31_bc75__testmultiplegenomes.RAST.CDS.1566 or Aliivibrio_sp._A31_bc75__testmultiplegenomes.RAST.CDS.1567) and Aliivibrio_sp._A31_bc75__testmultiplegenomes.RAST.CDS.1568

3. adenosine 3 5 bisphosphate sulfite oxidized thioredoxin oxidoreductase 3 phosphoadenosine 5 phosphosulfate forming, EC 1.8.4.8
   3'-Phosphoadenylyl sulfate + Reduced thioredoxin => H+ + Adenosine 3',5'-bisphosphate + Sulfite + Oxidized thioredoxin  (cytosol)
   Genes: Aliivibrio_sp._A31_bc75__testmultiplegenomes.RAST.CDS.1565 or (Aliivibrio_sp._A31_bc75__testmultiplegenomes.RAST.CDS.3900 or Aliivibrio_sp._A31_bc75__testmultiplegenomes.RAST.CDS.1827)

Genes: Aliivibrio_sp._A31_bc75__testmultiplegenomes.RAST.CDS.1566, Aliivibrio_sp._A31_bc75__testmultiplegenomes.RAST.CDS.1567, Aliivibrio_sp._A31_bc75__testmultiplegenomes.RAST.CDS.1568, Aliivibrio_sp._A31_bc75__testmultiplegenomes.RAST.CDS.2005, Aliivibrio_sp._A31_bc75__testmultiplegenomes.RAST.CDS.1565, Aliivibrio_sp._A31_bc75__testmultiplegenomes.RAST.CDS.3900, Aliivibrio_sp._A31_bc75__testmultiplegenomes.RAST.CDS.1827

Subsystem: Sulfur metabolism